YL2 (AGStecher/OMM12-Resource): L-phenylalanine degradation IV (mammalian, via side chain)
Organism: Bifidobacterium animalis
21 reactions and 4 genes.

reaction | equation | compartment | EC | gene rule | PMID
rxn00483_c0: L-Tryptophan:2-oxoglutarate aminotransferase | 2-Oxoglutarate + L-Tryptophan ⇌ L-Glutamate + Indolepyruvate | cytosol | 2.6.1.1, 2.6.1.57, 2.6.1.27 | QQQ90157_1 or QQQ90624_1 | -
rxn00493_c0: L-Phenylalanine:2-oxoglutarate aminotransferase | 2-Oxoglutarate + L-Phenylalanine ⇌ L-Glutamate + Phenylpyruvate | cytosol | 2.6.1.1, 2.6.1.57, 2.6.1.27 | QQQ89807_1 or QQQ90157_1 or QQQ90624_1 | -
rxn01947_c0: 5-Hydroxy-L-tryptophan:2-oxoglutarate aminotransferase | 2-Oxoglutarate + 5-Hydroxy-L-tryptophan ⇌ L-Glutamate + 5-Hydroxyindolepyruvate | cytosol | 2.6.1.1, 2.6.1.57, 2.6.1.27 | QQQ90157_1 or QQQ90624_1 | -
rxn01564_c0: Tryptamine:oxygen oxidoreductase(deaminating)(flavin-containing) | H2O + O2 + Tryptamine → NH3 + H2O2 + Indoleacetaldehyde | cytosol | 1.4.3.4, 1.4.3.9 | QQQ90885_1 | -
rxn01715_c0: Tyramine:oxygen oxidoreductase(deaminating)(flavin-containing) | H2O + O2 + Tyramine → NH3 + H2O2 + 4-Hydroxyphenylacetaldehyde | cytosol | 1.4.3.4, 1.4.3.9 | QQQ90885_1 | -
rxn01833_c0: Aminoacetone:oxygen oxidoreductase(deaminating)(flavin-containing) | H2O + O2 + Aminoacetone → NH3 + H2O2 + 2-Oxopropanal | cytosol | 1.4.3.4, 1.4.3.9 | QQQ90885_1 | -
rxn01836_c0: 4-[(1R)-2-Amino-1-hydroxyethyl]-1,2-benzenediol:oxygen oxidoreductase(deaminating)(flavin-containing) | H2O + O2 + Arterenol → NH3 + H2O2 + 3,4-Dihydroxymandelaldehyde | cytosol | 1.4.3.4, 1.4.3.9 | QQQ90885_1 | -
rxn01903_c0: Phenethylamine:oxygen oxidoreductase (deaminating) | H2O + O2 + Phenethylamine → NH3 + H2O2 + alpha-Tolualdehyde | cytosol | 1.4.3.4, 1.4.3.9 | QQQ90885_1 | -
rxn02081_c0: 5-Hydroxytryptamine:oxygen oxidoreductase(deaminating)(flavin-containing) | H2O + O2 + Serotonin → NH3 + H2O2 + 5-Hydroxyindoleacetaldehyde | cytosol | 1.4.3.4, 1.4.3.9 | QQQ90885_1 | -
rxn02087_c0: 4-[(1R)-1-Hydroxy-2-(methylamino)ethyl]-1,2-benzenediol:oxygen oxidoreductase(deaminating)(flavin-containing) | H2O + O2 + L-Adrenaline → H2O2 + Methanamine + 3,4-Dihydroxymandelaldehyde | cytosol | 1.4.3.4, 1.4.3.9 | QQQ90885_1 | -
rxn02826_c0: N-Acetylputrescine:oxygen oxidoreductase(deaminating)(flavin-containing) | H2O + O2 + N-Acetylputrescine → NH3 + H2O2 + N4-Acetylaminobutanal | cytosol | 1.4.3.4, 1.4.3.9 | QQQ90885_1 | -
rxn02993_c0: 4-(2-Aminoethyl)-1,2-benzenediol:oxygen oxidoreductase(deaminating)(flavin-containing) | H2O + O2 + Dopamine → NH3 + H2O2 + Protocatechuatealdehyde | cytosol | 1.4.3.4, 1.4.3.9 | QQQ90885_1 | -
rxn03195_c0: N-Methylhistamine:oxygen oxidoreductase (deaminating) (copper-containing) | H2O + O2 + 3-Methylhistamine → NH3 + H2O2 + Methylimidazoleacetaldehyde | cytosol | 1.4.3.4, 1.4.3.9 | QQQ90885_1 | -
rxn03342_c0: 3-Methoxytyramine:oxygen oxidoreductase (deaminating) (copper-containing) | H2O + O2 + 3-Methoxytyramine → NH3 + H2O2 + 3-Methoxy-4-hydroxyphenylacetaldehyde | cytosol | 1.4.3.4, 1.4.3.9 | QQQ90885_1 | -
rxn03345_c0: L-Normetanephrine:oxygen oxidoreductase (deaminating) (copper-containing) | H2O + O2 + L-Normetanephrine → NH3 + H2O2 + 3-Methoxy-4-hydroxyphenylglycolaldehyde | cytosol | 1.4.3.4, 1.4.3.9 | QQQ90885_1 | -
rxn03346_c0: L-Metanephrine:oxygen oxidoreductase (deaminating) (flavin-containing) | H2O + O2 + L-Metanephrine → H2O2 + Methanamine + 3-Methoxy-4-hydroxyphenylglycolaldehyde | cytosol | 1.4.3.4, 1.4.3.9 | QQQ90885_1 | -
rxn03358_c0: 3-Hydroxykynurenamine:oxygen oxidoreductase(deaminating)(flavin-containing) | O2 + 3-Hydroxykynurenamine → NH3 + H2O2 + Quinoline-4,8-diol | cytosol | 1.4.3.4, 1.4.3.9 | QQQ90885_1 | -
rxn03359_c0: 5-Hydroxykynurenamine:oxygen oxidoreductase(deaminating)(flavin-containing) | O2 + 5-Hydroxykynurenamine → NH3 + H2O2 + Quinoline-4,6-diol | cytosol | 1.4.3.4, 1.4.3.9 | QQQ90885_1 | -
rxn11875_c0: didemethylcitalopram:oxygen oxidoreductase(deaminating)(flavin-containing) | H2O + O2 + Didemethylcitalopram → NH3 + H2O2 + Citalopram aldehyde | cytosol | 1.4.3.4, 1.4.3.9 | QQQ90885_1 | -
rxn12038_c0: Citalopram:oxygen oxidoreductase(deaminating)(flavin-containing) | H2O + O2 + Citalopram → H2O2 + Citalopram aldehyde + (CH3)2NH | cytosol | 1.4.3.4, 1.4.3.9 | QQQ90885_1 | -
rxn12039_c0: Demethylcitalopram:oxygen oxidoreductase(deaminating)(flavin-containing) | H2O + O2 + Demethylcitalopram → H2O2 + Methanamine + Citalopram aldehyde | cytosol | 1.4.3.4, 1.4.3.9 | QQQ90885_1 | -

Genes: QQQ90157_1, QQQ90624_1, QQQ89807_1, QQQ90885_1